model (chan-csu/OptForce_Bdoh): pyrimidine deoxyribonucleotides de novo biosynthesis III
Organism: an organism or community that the file does not name
6 reactions and 3 genes.
The model file names no subsystems; reactions are grouped by the subsystem or pathway that their identifiers have in BiGG, VMH, KEGG or MetaCyc, so a group may be only a fragment of its pathway.

1. dUTP nucleotidohydrolase (DUTP-PYROP-RXN)
   H2O + dUTP <-> H+ + PPi + dUMP

2. ATP:dTMP phosphotransferase (DTMPKI-RXN)
   ATP + dTMP <-> ADP + dTDP
   Genes: CLAU_2190

3. ATP:nucleoside-diphosphate phosphatransferase (DTDPKIN-RXN)
   ATP + dTDP <-> ADP + TTP

4. UDPREDUCT-RXN
   H2O + Ox-Thioredoxin + dUDP <-> Red-Thioredoxin + UDP
   Genes: CLAU_2698

5. CDPREDUCT-RXN
   H2O + Ox-Thioredoxin + dCDP -> Red-Thioredoxin + CDP
   Genes: CLAU_2698

6. CTP diphosphohydrolase (RXN-12195)
   H+ + Phosphate + CDP -> H2O + CTP
   Genes: CLAU_1505

Genes: CLAU_2190, CLAU_2698, CLAU_1505